One subsystem of The Consensus Genome-Scale Metabolic Model of Yeast (SystemsBioinformatics/pub-data), a genome-scale metabolic model of Saccharomyces cerevisiae S288C: 216 reactions and 22 genes (part 2 of 2).

116. phosphatidylinositol 4-kinase (1-18:0, 2-18:1), Golgi membrane, EC 2.7.1.67
   H+ + ATP + 1-phosphatidyl-1D-myo-inositol (1-18:0, 2-18:1) -> ADP + 1-phosphatidyl-1D-myo-inositol 4-phosphate (1-18:0, 2-18:1)  (Golgi membrane)
   Genes: FRQ1 [YDR373W] and PIK1 [YNL267W]
   Note: NOTES: model.S(1640,1526) curated (PR #222)

117. PI 4-P phosphatase (1-18:0, 2-18:1), Golgi membrane, EC 3.1.3.-
   H2O + 1-phosphatidyl-1D-myo-inositol 4-phosphate (1-18:0, 2-18:1) -> phosphate + 2 H+ + 1-phosphatidyl-1D-myo-inositol (1-18:0, 2-18:1)  (Golgi membrane)
   Genes: SAC1 [YKL212W]
   Note: NOTES: model.S(1640,1848) curated (PR #222)

118. PI 3-P phosphatase (1-18:1, 2-18:1), Golgi membrane, EC 3.1.3.-
   H2O + 1-phosphatidyl-1D-myo-inositol 3-phosphate (1-18:1, 2-18:1) -> phosphate + 2 H+ + 1-phosphatidyl-1D-myo-inositol (1-18:1, 2-18:1)  (Golgi membrane)
   Genes: SAC1 [YKL212W]
   Note: NOTES: model.S(1640,1817) curated (PR #222)

119. phosphatidylinositol 4-kinase (1-18:1, 2-18:1), Golgi membrane, EC 2.7.1.67
   H+ + ATP + 1-phosphatidyl-1D-myo-inositol (1-18:1, 2-18:1) -> ADP + 1-phosphatidyl-1D-myo-inositol 4-phosphate (1-18:1, 2-18:1)  (Golgi membrane)
   Genes: FRQ1 [YDR373W] and PIK1 [YNL267W]
   Note: NOTES: model.S(1640,1527) curated (PR #222)

120. PI 4-P phosphatase (1-18:1, 2-18:1), Golgi membrane, EC 3.1.3.-
   H2O + 1-phosphatidyl-1D-myo-inositol 4-phosphate (1-18:1, 2-18:1) -> phosphate + 2 H+ + 1-phosphatidyl-1D-myo-inositol (1-18:1, 2-18:1)  (Golgi membrane)
   Genes: SAC1 [YKL212W]
   Note: NOTES: model.S(1640,1849) curated (PR #222)

121. PI 3,5-P2 phosphatase (1-16:0, 2-16:1), cell envelope, EC 3.1.3.-, 3.1.3.36
   H2O + 1-phosphatidyl-1D-myo-inositol 3,5-bisphosphate (1-16:0, 2-16:1) -> 2 H+ + 1-phosphatidyl-1D-myo-inositol 3-phosphate (1-16:0, 2-16:1) + phosphate  (cell envelope)
   Genes: INP52 [YNL106C] or INP53 [YOR109W]
   Note: NOTES: model.S(600,1850) curated (PR #222)

122. PI 3-P phosphatase (1-16:0, 2-16:1), cell envelope, EC 3.1.3.-, 3.1.3.36
   H2O + 1-phosphatidyl-1D-myo-inositol 3-phosphate (1-16:0, 2-16:1) -> 2 H+ + 1-phosphatidyl-1D-myo-inositol (1-16:0, 2-16:1) + phosphate  (cell envelope)
   Genes: INP52 [YNL106C] or INP53 [YOR109W]
   Note: NOTES: model.S(600,1786) curated (PR #222)

123. phosphatidylinositol 4-kinase (1-16:0, 2-16:1), cell envelope, EC 2.7.1.67
   H+ + ATP + 1-phosphatidyl-1D-myo-inositol (1-16:0, 2-16:1) -> ADP + 1-phosphatidyl-1D-myo-inositol 4-phosphate (1-16:0, 2-16:1)  (cell envelope)
   Genes: LSB6 [YJL100W] or STT4 [YLR305C]
   Note: NOTES: model.S(600,1504) curated (PR #222)

124. PI 4-P 5-kinase (1-16:0, 2-16:1), cell envelope, EC 2.7.1.68
   H+ + ATP + 1-phosphatidyl-1D-myo-inositol 4-phosphate (1-16:0, 2-16:1) -> ADP + 1-phosphatidyl-1D-myo-inositol 4,5-bisphosphate (1-16:0, 2-16:1)  (cell envelope)
   Genes: MSS4 [YDR208W]
   Note: NOTES: model.S(600,1552) curated (PR #222)

125. PI 4,5-P2 phosphatase (1-16:0, 2-16:1), cell envelope, EC 3.1.3.-, 3.1.3.36
   1-phosphatidyl-1D-myo-inositol 4,5-bisphosphate (1-16:0, 2-16:1) + H2O -> 2 H+ + 1-phosphatidyl-1D-myo-inositol 4-phosphate (1-16:0, 2-16:1) + phosphate  (cell envelope)
   Genes: INP51 [YIL002C] or INP52 [YNL106C] or INP53 [YOR109W]
   Note: NOTES: model.S(600,1866) curated (PR #222)

126. PI 4-P phosphatase (1-16:0, 2-16:1), cell envelope, EC 3.1.3.-, 3.1.3.36
   1-phosphatidyl-1D-myo-inositol 4-phosphate (1-16:0, 2-16:1) + H2O -> 2 H+ + 1-phosphatidyl-1D-myo-inositol (1-16:0, 2-16:1) + phosphate  (cell envelope)
   Genes: INP52 [YNL106C] or INP53 [YOR109W]
   Note: NOTES: model.S(600,1818) curated (PR #222)

127. PI 3,5-P2 phosphatase (1-16:1, 2-16:1), cell envelope, EC 3.1.3.-, 3.1.3.36
   H2O + 1-phosphatidyl-1D-myo-inositol 3,5-bisphosphate (1-16:1, 2-16:1) -> 2 H+ + phosphate + 1-phosphatidyl-1D-myo-inositol 3-phosphate (1-16:1, 2-16:1)  (cell envelope)
   Genes: INP52 [YNL106C] or INP53 [YOR109W]
   Note: NOTES: model.S(600,1851) curated (PR #222)

128. PI 3-P phosphatase (1-16:1, 2-16:1), cell envelope, EC 3.1.3.-, 3.1.3.36
   H2O + 1-phosphatidyl-1D-myo-inositol 3-phosphate (1-16:1, 2-16:1) -> 2 H+ + 1-phosphatidyl-1D-myo-inositol (1-16:1, 2-16:1) + phosphate  (cell envelope)
   Genes: INP52 [YNL106C] or INP53 [YOR109W]
   Note: NOTES: model.S(600,1787) curated (PR #222)

129. phosphatidylinositol 4-kinase (1-16:1, 2-16:1), cell envelope, EC 2.7.1.67
   H+ + ATP + 1-phosphatidyl-1D-myo-inositol (1-16:1, 2-16:1) -> ADP + 1-phosphatidyl-1D-myo-inositol 4-phosphate (1-16:1, 2-16:1)  (cell envelope)
   Genes: LSB6 [YJL100W] or STT4 [YLR305C]
   Note: NOTES: model.S(600,1505) curated (PR #222)

130. PI 4-P 5-kinase (1-16:1, 2-16:1), cell envelope, EC 2.7.1.68
   H+ + ATP + 1-phosphatidyl-1D-myo-inositol 4-phosphate (1-16:1, 2-16:1) -> ADP + 1-phosphatidyl-1D-myo-inositol 4,5-bisphosphate (1-16:1, 2-16:1)  (cell envelope)
   Genes: MSS4 [YDR208W]
   Note: NOTES: model.S(600,1553) curated (PR #222)

131. PI 4,5-P2 phosphatase (1-16:1, 2-16:1), cell envelope, EC 3.1.3.-, 3.1.3.36
   1-phosphatidyl-1D-myo-inositol 4,5-bisphosphate (1-16:1, 2-16:1) + H2O -> 2 H+ + 1-phosphatidyl-1D-myo-inositol 4-phosphate (1-16:1, 2-16:1) + phosphate  (cell envelope)
   Genes: INP51 [YIL002C] or INP52 [YNL106C] or INP53 [YOR109W]
   Note: NOTES: model.S(600,1867) curated (PR #222)

132. PI 4-P phosphatase (1-16:1, 2-16:1), cell envelope, EC 3.1.3.-, 3.1.3.36
   1-phosphatidyl-1D-myo-inositol 4-phosphate (1-16:1, 2-16:1) + H2O -> 2 H+ + 1-phosphatidyl-1D-myo-inositol (1-16:1, 2-16:1) + phosphate  (cell envelope)
   Genes: INP52 [YNL106C] or INP53 [YOR109W]
   Note: NOTES: model.S(600,1819) curated (PR #222)

133. PI 3,5-P2 phosphatase (1-18:0, 2-16:1), cell envelope, EC 3.1.3.-, 3.1.3.36
   H2O + 1-phosphatidyl-1D-myo-inositol 3,5-bisphosphate (1-18:0, 2-16:1) -> 2 H+ + phosphate + 1-phosphatidyl-1D-myo-inositol 3-phosphate (1-18:0, 2-16:1)  (cell envelope)
   Genes: INP52 [YNL106C] or INP53 [YOR109W]
   Note: NOTES: model.S(600,1852) curated (PR #222)

134. PI 3-P phosphatase (1-18:0, 2-16:1), cell envelope, EC 3.1.3.-, 3.1.3.36
   H2O + 1-phosphatidyl-1D-myo-inositol 3-phosphate (1-18:0, 2-16:1) -> 2 H+ + 1-phosphatidyl-1D-myo-inositol (1-18:0, 2-16:1) + phosphate  (cell envelope)
   Genes: INP52 [YNL106C] or INP53 [YOR109W]
   Note: NOTES: model.S(600,1788) curated (PR #222)

135. phosphatidylinositol 4-kinase (1-18:0, 2-16:1), cell envelope, EC 2.7.1.67
   H+ + ATP + 1-phosphatidyl-1D-myo-inositol (1-18:0, 2-16:1) -> ADP + 1-phosphatidyl-1D-myo-inositol 4-phosphate (1-18:0, 2-16:1)  (cell envelope)
   Genes: LSB6 [YJL100W] or STT4 [YLR305C]
   Note: NOTES: model.S(600,1506) curated (PR #222)

136. PI 4-P 5-kinase (1-18:0, 2-16:1), cell envelope, EC 2.7.1.68
   H+ + ATP + 1-phosphatidyl-1D-myo-inositol 4-phosphate (1-18:0, 2-16:1) -> ADP + 1-phosphatidyl-1D-myo-inositol 4,5-bisphosphate (1-18:0, 2-16:1)  (cell envelope)
   Genes: MSS4 [YDR208W]
   Note: NOTES: model.S(600,1554) curated (PR #222)

137. PI 4,5-P2 phosphatase (1-18:0, 2-16:1), cell envelope, EC 3.1.3.-, 3.1.3.36
   1-phosphatidyl-1D-myo-inositol 4,5-bisphosphate (1-18:0, 2-16:1) + H2O -> 2 H+ + 1-phosphatidyl-1D-myo-inositol 4-phosphate (1-18:0, 2-16:1) + phosphate  (cell envelope)
   Genes: INP51 [YIL002C] or INP52 [YNL106C] or INP53 [YOR109W]
   Note: NOTES: model.S(600,1868) curated (PR #222)

138. PI 4-P phosphatase (1-18:0, 2-16:1), cell envelope, EC 3.1.3.-, 3.1.3.36
   1-phosphatidyl-1D-myo-inositol 4-phosphate (1-18:0, 2-16:1) + H2O -> 2 H+ + 1-phosphatidyl-1D-myo-inositol (1-18:0, 2-16:1) + phosphate  (cell envelope)
   Genes: INP52 [YNL106C] or INP53 [YOR109W]
   Note: NOTES: model.S(600,1820) curated (PR #222)

139. PI 3,5-P2 phosphatase (1-18:1, 2-16:1), cell envelope, EC 3.1.3.-, 3.1.3.36
   H2O + 1-phosphatidyl-1D-myo-inositol 3,5-bisphosphate (1-18:1, 2-16:1) -> 2 H+ + phosphate + 1-phosphatidyl-1D-myo-inositol 3-phosphate (1-18:1, 2-16:1)  (cell envelope)
   Genes: INP52 [YNL106C] or INP53 [YOR109W]
   Note: NOTES: model.S(600,1853) curated (PR #222)

140. PI 3-P phosphatase (1-18:1, 2-16:1), cell envelope, EC 3.1.3.-, 3.1.3.36
   H2O + 1-phosphatidyl-1D-myo-inositol 3-phosphate (1-18:1, 2-16:1) -> 2 H+ + 1-phosphatidyl-1D-myo-inositol (1-18:1, 2-16:1) + phosphate  (cell envelope)
   Genes: INP52 [YNL106C] or INP53 [YOR109W]
   Note: NOTES: model.S(600,1789) curated (PR #222)

141. phosphatidylinositol 4-kinase (1-18:1, 2-16:1), cell envelope, EC 2.7.1.67
   H+ + ATP + 1-phosphatidyl-1D-myo-inositol (1-18:1, 2-16:1) -> ADP + 1-phosphatidyl-1D-myo-inositol 4-phosphate (1-18:1, 2-16:1)  (cell envelope)
   Genes: LSB6 [YJL100W] or STT4 [YLR305C]
   Note: NOTES: model.S(600,1507) curated (PR #222)

142. PI 4-P 5-kinase (1-18:1, 2-16:1), cell envelope, EC 2.7.1.68
   H+ + ATP + 1-phosphatidyl-1D-myo-inositol 4-phosphate (1-18:1, 2-16:1) -> ADP + 1-phosphatidyl-1D-myo-inositol 4,5-bisphosphate (1-18:1, 2-16:1)  (cell envelope)
   Genes: MSS4 [YDR208W]
   Note: NOTES: model.S(600,1555) curated (PR #222)

143. PI 4,5-P2 phosphatase (1-18:1, 2-16:1), cell envelope, EC 3.1.3.-, 3.1.3.36
   1-phosphatidyl-1D-myo-inositol 4,5-bisphosphate (1-18:1, 2-16:1) + H2O -> 2 H+ + 1-phosphatidyl-1D-myo-inositol 4-phosphate (1-18:1, 2-16:1) + phosphate  (cell envelope)
   Genes: INP51 [YIL002C] or INP52 [YNL106C] or INP53 [YOR109W]
   Note: NOTES: model.S(600,1869) curated (PR #222)

144. PI 4-P phosphatase (1-18:1, 2-16:1), cell envelope, EC 3.1.3.-, 3.1.3.36
   1-phosphatidyl-1D-myo-inositol 4-phosphate (1-18:1, 2-16:1) + H2O -> 2 H+ + 1-phosphatidyl-1D-myo-inositol (1-18:1, 2-16:1) + phosphate  (cell envelope)
   Genes: INP52 [YNL106C] or INP53 [YOR109W]
   Note: NOTES: model.S(600,1821) curated (PR #222)

145. PI 3,5-P2 phosphatase (1-16:0, 2-18:1), cell envelope, EC 3.1.3.-, 3.1.3.36
   H2O + 1-phosphatidyl-1D-myo-inositol 3,5-bisphosphate (1-16:0, 2-18:1) -> 2 H+ + phosphate + 1-phosphatidyl-1D-myo-inositol 3-phosphate (1-16:0, 2-18:1)  (cell envelope)
   Genes: INP52 [YNL106C] or INP53 [YOR109W]
   Note: NOTES: model.S(600,1854) curated (PR #222)

146. PI 3-P phosphatase (1-16:0, 2-18:1), cell envelope, EC 3.1.3.-, 3.1.3.36
   H2O + 1-phosphatidyl-1D-myo-inositol 3-phosphate (1-16:0, 2-18:1) -> 2 H+ + 1-phosphatidyl-1D-myo-inositol (1-16:0, 2-18:1) + phosphate  (cell envelope)
   Genes: INP52 [YNL106C] or INP53 [YOR109W]
   Note: NOTES: model.S(600,1790) curated (PR #222)

147. phosphatidylinositol 4-kinase (1-16:0, 2-18:1), cell envelope, EC 2.7.1.67
   H+ + ATP + 1-phosphatidyl-1D-myo-inositol (1-16:0, 2-18:1) -> ADP + 1-phosphatidyl-1D-myo-inositol 4-phosphate (1-16:0, 2-18:1)  (cell envelope)
   Genes: LSB6 [YJL100W] or STT4 [YLR305C]
   Note: NOTES: model.S(600,1508) curated (PR #222)

148. PI 4-P 5-kinase (1-16:0, 2-18:1), cell envelope, EC 2.7.1.68
   H+ + ATP + 1-phosphatidyl-1D-myo-inositol 4-phosphate (1-16:0, 2-18:1) -> ADP + 1-phosphatidyl-1D-myo-inositol 4,5-bisphosphate (1-16:0, 2-18:1)  (cell envelope)
   Genes: MSS4 [YDR208W]
   Note: NOTES: model.S(600,1556) curated (PR #222)

149. PI 4,5-P2 phosphatase (1-16:0, 2-18:1), cell envelope, EC 3.1.3.-, 3.1.3.36
   1-phosphatidyl-1D-myo-inositol 4,5-bisphosphate (1-16:0, 2-18:1) + H2O -> 2 H+ + 1-phosphatidyl-1D-myo-inositol 4-phosphate (1-16:0, 2-18:1) + phosphate  (cell envelope)
   Genes: INP51 [YIL002C] or INP52 [YNL106C] or INP53 [YOR109W]
   Note: NOTES: model.S(600,1870) curated (PR #222)

150. PI 4-P phosphatase (1-16:0, 2-18:1), cell envelope, EC 3.1.3.-, 3.1.3.36
   1-phosphatidyl-1D-myo-inositol 4-phosphate (1-16:0, 2-18:1) + H2O -> 2 H+ + 1-phosphatidyl-1D-myo-inositol (1-16:0, 2-18:1) + phosphate  (cell envelope)
   Genes: INP52 [YNL106C] or INP53 [YOR109W]
   Note: NOTES: model.S(600,1822) curated (PR #222)

151. PI 3,5-P2 phosphatase (1-16:1, 2-18:1), cell envelope, EC 3.1.3.-, 3.1.3.36
   H2O + 1-phosphatidyl-1D-myo-inositol 3,5-bisphosphate (1-16:1, 2-18:1) -> 2 H+ + phosphate + 1-phosphatidyl-1D-myo-inositol 3-phosphate (1-16:1, 2-18:1)  (cell envelope)
   Genes: INP52 [YNL106C] or INP53 [YOR109W]
   Note: NOTES: model.S(600,1855) curated (PR #222)

152. PI 3-P phosphatase (1-16:1, 2-18:1), cell envelope, EC 3.1.3.-, 3.1.3.36
   H2O + 1-phosphatidyl-1D-myo-inositol 3-phosphate (1-16:1, 2-18:1) -> 2 H+ + 1-phosphatidyl-1D-myo-inositol (1-16:1, 2-18:1) + phosphate  (cell envelope)
   Genes: INP52 [YNL106C] or INP53 [YOR109W]
   Note: NOTES: model.S(600,1791) curated (PR #222)

153. phosphatidylinositol 4-kinase (1-16:1, 2-18:1), cell envelope, EC 2.7.1.67
   H+ + ATP + 1-phosphatidyl-1D-myo-inositol (1-16:1, 2-18:1) -> ADP + 1-phosphatidyl-1D-myo-inositol 4-phosphate (1-16:1, 2-18:1)  (cell envelope)
   Genes: LSB6 [YJL100W] or STT4 [YLR305C]
   Note: NOTES: model.S(600,1509) curated (PR #222)

154. PI 4-P 5-kinase (1-16:1, 2-18:1), cell envelope, EC 2.7.1.68
   H+ + ATP + 1-phosphatidyl-1D-myo-inositol 4-phosphate (1-16:1, 2-18:1) -> ADP + 1-phosphatidyl-1D-myo-inositol 4,5-bisphosphate (1-16:1, 2-18:1)  (cell envelope)
   Genes: MSS4 [YDR208W]
   Note: NOTES: model.S(600,1557) curated (PR #222)

155. PI 4,5-P2 phosphatase (1-16:1, 2-18:1), cell envelope, EC 3.1.3.-, 3.1.3.36
   1-phosphatidyl-1D-myo-inositol 4,5-bisphosphate (1-16:1, 2-18:1) + H2O -> 2 H+ + 1-phosphatidyl-1D-myo-inositol 4-phosphate (1-16:1, 2-18:1) + phosphate  (cell envelope)
   Genes: INP51 [YIL002C] or INP52 [YNL106C] or INP53 [YOR109W]
   Note: NOTES: model.S(600,1871) curated (PR #222)

156. PI 4-P phosphatase (1-16:1, 2-18:1), cell envelope, EC 3.1.3.-, 3.1.3.36
   1-phosphatidyl-1D-myo-inositol 4-phosphate (1-16:1, 2-18:1) + H2O -> 2 H+ + 1-phosphatidyl-1D-myo-inositol (1-16:1, 2-18:1) + phosphate  (cell envelope)
   Genes: INP52 [YNL106C] or INP53 [YOR109W]
   Note: NOTES: model.S(600,1823) curated (PR #222)

157. PI 3,5-P2 phosphatase (1-18:0, 2-18:1), cell envelope, EC 3.1.3.-, 3.1.3.36
   H2O + 1-phosphatidyl-1D-myo-inositol 3,5-bisphosphate (1-18:0, 2-18:1) -> 2 H+ + phosphate + 1-phosphatidyl-1D-myo-inositol 3-phosphate (1-18:0, 2-18:1)  (cell envelope)
   Genes: INP52 [YNL106C] or INP53 [YOR109W]
   Note: NOTES: model.S(600,1856) curated (PR #222)

158. PI 3-P phosphatase (1-18:0, 2-18:1), cell envelope, EC 3.1.3.-, 3.1.3.36
   H2O + 1-phosphatidyl-1D-myo-inositol 3-phosphate (1-18:0, 2-18:1) -> 2 H+ + 1-phosphatidyl-1D-myo-inositol (1-18:0, 2-18:1) + phosphate  (cell envelope)
   Genes: INP52 [YNL106C] or INP53 [YOR109W]
   Note: NOTES: model.S(600,1792) curated (PR #222)

159. phosphatidylinositol 4-kinase (1-18:0, 2-18:1), cell envelope, EC 2.7.1.67
   H+ + ATP + 1-phosphatidyl-1D-myo-inositol (1-18:0, 2-18:1) -> ADP + 1-phosphatidyl-1D-myo-inositol 4-phosphate (1-18:0, 2-18:1)  (cell envelope)
   Genes: LSB6 [YJL100W] or STT4 [YLR305C]
   Note: NOTES: model.S(600,1510) curated (PR #222)

160. PI 4-P 5-kinase (1-18:0, 2-18:1), cell envelope, EC 2.7.1.68
   H+ + ATP + 1-phosphatidyl-1D-myo-inositol 4-phosphate (1-18:0, 2-18:1) -> ADP + 1-phosphatidyl-1D-myo-inositol 4,5-bisphosphate (1-18:0, 2-18:1)  (cell envelope)
   Genes: MSS4 [YDR208W]
   Note: NOTES: model.S(600,1558) curated (PR #222)

161. PI 4,5-P2 phosphatase (1-18:0, 2-18:1), cell envelope, EC 3.1.3.-, 3.1.3.36
   1-phosphatidyl-1D-myo-inositol 4,5-bisphosphate (1-18:0, 2-18:1) + H2O -> 2 H+ + 1-phosphatidyl-1D-myo-inositol 4-phosphate (1-18:0, 2-18:1) + phosphate  (cell envelope)
   Genes: INP51 [YIL002C] or INP52 [YNL106C] or INP53 [YOR109W]
   Note: NOTES: model.S(600,1872) curated (PR #222)

162. PI 4-P phosphatase (1-18:0, 2-18:1), cell envelope, EC 3.1.3.-, 3.1.3.36
   1-phosphatidyl-1D-myo-inositol 4-phosphate (1-18:0, 2-18:1) + H2O -> 2 H+ + 1-phosphatidyl-1D-myo-inositol (1-18:0, 2-18:1) + phosphate  (cell envelope)
   Genes: INP52 [YNL106C] or INP53 [YOR109W]
   Note: NOTES: model.S(600,1824) curated (PR #222)

163. PI 3,5-P2 phosphatase (1-18:1, 2-18:1), cell envelope, EC 3.1.3.-, 3.1.3.36
   H2O + 1-phosphatidyl-1D-myo-inositol 3,5-bisphosphate (1-18:1, 2-18:1) -> 2 H+ + phosphate + 1-phosphatidyl-1D-myo-inositol 3-phosphate (1-18:1, 2-18:1)  (cell envelope)
   Genes: INP52 [YNL106C] or INP53 [YOR109W]
   Note: NOTES: model.S(600,1857) curated (PR #222)

164. PI 3-P phosphatase (1-18:1, 2-18:1), cell envelope, EC 3.1.3.-, 3.1.3.36
   H2O + 1-phosphatidyl-1D-myo-inositol 3-phosphate (1-18:1, 2-18:1) -> 2 H+ + 1-phosphatidyl-1D-myo-inositol (1-18:1, 2-18:1) + phosphate  (cell envelope)
   Genes: INP52 [YNL106C] or INP53 [YOR109W]
   Note: NOTES: model.S(600,1793) curated (PR #222)

165. phosphatidylinositol 4-kinase (1-18:1, 2-18:1), cell envelope, EC 2.7.1.67
   H+ + ATP + 1-phosphatidyl-1D-myo-inositol (1-18:1, 2-18:1) -> ADP + 1-phosphatidyl-1D-myo-inositol 4-phosphate (1-18:1, 2-18:1)  (cell envelope)
   Genes: LSB6 [YJL100W] or STT4 [YLR305C]
   Note: NOTES: model.S(600,1511) curated (PR #222)

166. PI 4-P 5-kinase (1-18:1, 2-18:1), cell envelope, EC 2.7.1.68
   H+ + ATP + 1-phosphatidyl-1D-myo-inositol 4-phosphate (1-18:1, 2-18:1) -> ADP + 1-phosphatidyl-1D-myo-inositol 4,5-bisphosphate (1-18:1, 2-18:1)  (cell envelope)
   Genes: MSS4 [YDR208W]
   Note: NOTES: model.S(600,1559) curated (PR #222)

167. PI 4,5-P2 phosphatase (1-18:1, 2-18:1), cell envelope, EC 3.1.3.-, 3.1.3.36
   1-phosphatidyl-1D-myo-inositol 4,5-bisphosphate (1-18:1, 2-18:1) + H2O -> 2 H+ + 1-phosphatidyl-1D-myo-inositol 4-phosphate (1-18:1, 2-18:1) + phosphate  (cell envelope)
   Genes: INP51 [YIL002C] or INP52 [YNL106C] or INP53 [YOR109W]
   Note: NOTES: model.S(600,1873) curated (PR #222)

168. PI 4-P phosphatase (1-18:1, 2-18:1), cell envelope, EC 3.1.3.-, 3.1.3.36
   1-phosphatidyl-1D-myo-inositol 4-phosphate (1-18:1, 2-18:1) + H2O -> 2 H+ + 1-phosphatidyl-1D-myo-inositol (1-18:1, 2-18:1) + phosphate  (cell envelope)
   Genes: INP52 [YNL106C] or INP53 [YOR109W]
   Note: NOTES: model.S(600,1825) curated (PR #222)

169. PI 3,5-P2 phosphatase (1-16:0, 2-16:1), cytoplasm, EC 3.1.3.-, 3.1.3.36
   H2O + 1-phosphatidyl-1D-myo-inositol 3,5-bisphosphate (1-16:0, 2-16:1) -> 2 H+ + phosphate + 1-phosphatidyl-1D-myo-inositol 3-phosphate (1-16:0, 2-16:1)  (cytoplasm)
   Genes: INP52 [YNL106C] or INP53 [YOR109W]
   Note: NOTES: model.S(601,1858) curated (PR #222)

170. PI 3-P phosphatase (1-16:0, 2-16:1), cytoplasm, EC 3.1.3.-, 3.1.3.36, 3.1.3.64
   H2O + 1-phosphatidyl-1D-myo-inositol 3-phosphate (1-16:0, 2-16:1) -> 2 H+ + phosphate + 1-phosphatidyl-1D-myo-inositol (1-16:0, 2-16:1)  (cytoplasm)
   Genes: YMR1 [YJR110W] or INP52 [YNL106C] or INP53 [YOR109W]
   Note: NOTES: model.S(601,1794) curated (PR #222)

171. PI 3,5-P2 phosphatase (1-16:1, 2-16:1), cytoplasm, EC 3.1.3.-, 3.1.3.36
   H2O + 1-phosphatidyl-1D-myo-inositol 3,5-bisphosphate (1-16:1, 2-16:1) -> 2 H+ + phosphate + 1-phosphatidyl-1D-myo-inositol 3-phosphate (1-16:1, 2-16:1)  (cytoplasm)
   Genes: INP52 [YNL106C] or INP53 [YOR109W]
   Note: NOTES: model.S(601,1859) curated (PR #222)

172. PI 3-P phosphatase (1-16:1, 2-16:1), cytoplasm, EC 3.1.3.-, 3.1.3.36, 3.1.3.64
   H2O + 1-phosphatidyl-1D-myo-inositol 3-phosphate (1-16:1, 2-16:1) -> 2 H+ + phosphate + 1-phosphatidyl-1D-myo-inositol (1-16:1, 2-16:1)  (cytoplasm)
   Genes: YMR1 [YJR110W] or INP52 [YNL106C] or INP53 [YOR109W]
   Note: NOTES: model.S(601,1795) curated (PR #222)

173. PI 3,5-P2 phosphatase (1-18:0, 2-16:1), cytoplasm, EC 3.1.3.-, 3.1.3.36
   H2O + 1-phosphatidyl-1D-myo-inositol 3,5-bisphosphate (1-18:0, 2-16:1) -> 2 H+ + phosphate + 1-phosphatidyl-1D-myo-inositol 3-phosphate (1-18:0, 2-16:1)  (cytoplasm)
   Genes: INP52 [YNL106C] or INP53 [YOR109W]
   Note: NOTES: model.S(601,1860) curated (PR #222)

174. PI 3-P phosphatase (1-18:0, 2-16:1), cytoplasm, EC 3.1.3.-, 3.1.3.36, 3.1.3.64
   H2O + 1-phosphatidyl-1D-myo-inositol 3-phosphate (1-18:0, 2-16:1) -> 2 H+ + phosphate + 1-phosphatidyl-1D-myo-inositol (1-18:0, 2-16:1)  (cytoplasm)
   Genes: YMR1 [YJR110W] or INP52 [YNL106C] or INP53 [YOR109W]
   Note: NOTES: model.S(601,1796) curated (PR #222)

175. PI 3,5-P2 phosphatase (1-18:1, 2-16:1), cytoplasm, EC 3.1.3.-, 3.1.3.36
   H2O + 1-phosphatidyl-1D-myo-inositol 3,5-bisphosphate (1-18:1, 2-16:1) -> 2 H+ + phosphate + 1-phosphatidyl-1D-myo-inositol 3-phosphate (1-18:1, 2-16:1)  (cytoplasm)
   Genes: INP52 [YNL106C] or INP53 [YOR109W]
   Note: NOTES: model.S(601,1861) curated (PR #222)

176. PI 3-P phosphatase (1-18:1, 2-16:1), cytoplasm, EC 3.1.3.-, 3.1.3.36, 3.1.3.64
   H2O + 1-phosphatidyl-1D-myo-inositol 3-phosphate (1-18:1, 2-16:1) -> 2 H+ + phosphate + 1-phosphatidyl-1D-myo-inositol (1-18:1, 2-16:1)  (cytoplasm)
   Genes: YMR1 [YJR110W] or INP52 [YNL106C] or INP53 [YOR109W]
   Note: NOTES: model.S(601,1797) curated (PR #222)

177. PI 3,5-P2 phosphatase (1-16:0, 2-18:1), cytoplasm, EC 3.1.3.-, 3.1.3.36
   H2O + 1-phosphatidyl-1D-myo-inositol 3,5-bisphosphate (1-16:0, 2-18:1) -> 2 H+ + phosphate + 1-phosphatidyl-1D-myo-inositol 3-phosphate (1-16:0, 2-18:1)  (cytoplasm)
   Genes: INP52 [YNL106C] or INP53 [YOR109W]
   Note: NOTES: model.S(601,1862) curated (PR #222)

178. PI 3-P phosphatase (1-16:0, 2-18:1), cytoplasm, EC 3.1.3.-, 3.1.3.36, 3.1.3.64
   H2O + 1-phosphatidyl-1D-myo-inositol 3-phosphate (1-16:0, 2-18:1) -> 2 H+ + phosphate + 1-phosphatidyl-1D-myo-inositol (1-16:0, 2-18:1)  (cytoplasm)
   Genes: YMR1 [YJR110W] or INP52 [YNL106C] or INP53 [YOR109W]
   Note: NOTES: model.S(601,1798) curated (PR #222)

179. PI 3,5-P2 phosphatase (1-16:1, 2-18:1), cytoplasm, EC 3.1.3.-, 3.1.3.36
   H2O + 1-phosphatidyl-1D-myo-inositol 3,5-bisphosphate (1-16:1, 2-18:1) -> 2 H+ + phosphate + 1-phosphatidyl-1D-myo-inositol 3-phosphate (1-16:1, 2-18:1)  (cytoplasm)
   Genes: INP52 [YNL106C] or INP53 [YOR109W]
   Note: NOTES: model.S(601,1863) curated (PR #222)

180. PI 3-P phosphatase (1-16:1, 2-18:1), cytoplasm, EC 3.1.3.-, 3.1.3.36, 3.1.3.64
   H2O + 1-phosphatidyl-1D-myo-inositol 3-phosphate (1-16:1, 2-18:1) -> 2 H+ + phosphate + 1-phosphatidyl-1D-myo-inositol (1-16:1, 2-18:1)  (cytoplasm)
   Genes: YMR1 [YJR110W] or INP52 [YNL106C] or INP53 [YOR109W]
   Note: NOTES: model.S(601,1799) curated (PR #222)

181. PI 3,5-P2 phosphatase (1-18:0, 2-18:1), cytoplasm, EC 3.1.3.-, 3.1.3.36
   H2O + 1-phosphatidyl-1D-myo-inositol 3,5-bisphosphate (1-18:0, 2-18:1) -> 2 H+ + phosphate + 1-phosphatidyl-1D-myo-inositol 3-phosphate (1-18:0, 2-18:1)  (cytoplasm)
   Genes: INP52 [YNL106C] or INP53 [YOR109W]
   Note: NOTES: model.S(601,1864) curated (PR #222)

182. PI 3-P phosphatase (1-18:0, 2-18:1), cytoplasm, EC 3.1.3.-, 3.1.3.36, 3.1.3.64
   H2O + 1-phosphatidyl-1D-myo-inositol 3-phosphate (1-18:0, 2-18:1) -> 2 H+ + phosphate + 1-phosphatidyl-1D-myo-inositol (1-18:0, 2-18:1)  (cytoplasm)
   Genes: YMR1 [YJR110W] or INP52 [YNL106C] or INP53 [YOR109W]
   Note: NOTES: model.S(601,1800) curated (PR #222)

183. PI 3,5-P2 phosphatase (1-18:1, 2-18:1), cytoplasm, EC 3.1.3.-, 3.1.3.36
   H2O + 1-phosphatidyl-1D-myo-inositol 3,5-bisphosphate (1-18:1, 2-18:1) -> 2 H+ + phosphate + 1-phosphatidyl-1D-myo-inositol 3-phosphate (1-18:1, 2-18:1)  (cytoplasm)
   Genes: INP52 [YNL106C] or INP53 [YOR109W]
   Note: NOTES: model.S(601,1865) curated (PR #222)

184. PI 3-P phosphatase (1-18:1, 2-18:1), cytoplasm, EC 3.1.3.-, 3.1.3.36, 3.1.3.64
   H2O + 1-phosphatidyl-1D-myo-inositol 3-phosphate (1-18:1, 2-18:1) -> 2 H+ + phosphate + 1-phosphatidyl-1D-myo-inositol (1-18:1, 2-18:1)  (cytoplasm)
   Genes: YMR1 [YJR110W] or INP52 [YNL106C] or INP53 [YOR109W]
   Note: NOTES: model.S(601,1801) curated (PR #222)

185. PI 4,5-P2 phosphatase (1-16:0, 2-16:1), cytoplasm, EC 3.1.3.-, 3.1.3.36
   H2O + 1-phosphatidyl-1D-myo-inositol 4,5-bisphosphate (1-16:0, 2-16:1) -> 2 H+ + phosphate + 1-phosphatidyl-1D-myo-inositol 4-phosphate (1-16:0, 2-16:1)  (cytoplasm)
   Genes: INP51 [YIL002C] or INP52 [YNL106C] or INP53 [YOR109W]
   Note: NOTES: model.S(601,1874) curated (PR #222)

186. PI 4-P phosphatase (1-16:0, 2-16:1), cytoplasm, EC 3.1.3.-, 3.1.3.36
   H2O + 1-phosphatidyl-1D-myo-inositol 4-phosphate (1-16:0, 2-16:1) -> 2 H+ + phosphate + 1-phosphatidyl-1D-myo-inositol (1-16:0, 2-16:1)  (cytoplasm)
   Genes: INP52 [YNL106C] or INP53 [YOR109W]
   Note: NOTES: model.S(601,1826) curated (PR #222)

187. PI 4,5-P2 phosphatase (1-16:1, 2-16:1), cytoplasm, EC 3.1.3.-, 3.1.3.36
   H2O + 1-phosphatidyl-1D-myo-inositol 4,5-bisphosphate (1-16:1, 2-16:1) -> 2 H+ + phosphate + 1-phosphatidyl-1D-myo-inositol 4-phosphate (1-16:1, 2-16:1)  (cytoplasm)
   Genes: INP51 [YIL002C] or INP52 [YNL106C] or INP53 [YOR109W]
   Note: NOTES: model.S(601,1875) curated (PR #222)

188. PI 4-P phosphatase (1-16:1, 2-16:1), cytoplasm, EC 3.1.3.-, 3.1.3.36
   H2O + 1-phosphatidyl-1D-myo-inositol 4-phosphate (1-16:1, 2-16:1) -> 2 H+ + phosphate + 1-phosphatidyl-1D-myo-inositol (1-16:1, 2-16:1)  (cytoplasm)
   Genes: INP52 [YNL106C] or INP53 [YOR109W]
   Note: NOTES: model.S(601,1827) curated (PR #222)

189. PI 4,5-P2 phosphatase (1-18:0, 2-16:1), cytoplasm, EC 3.1.3.-, 3.1.3.36
   H2O + 1-phosphatidyl-1D-myo-inositol 4,5-bisphosphate (1-18:0, 2-16:1) -> 2 H+ + phosphate + 1-phosphatidyl-1D-myo-inositol 4-phosphate (1-18:0, 2-16:1)  (cytoplasm)
   Genes: INP51 [YIL002C] or INP52 [YNL106C] or INP53 [YOR109W]
   Note: NOTES: model.S(601,1876) curated (PR #222)

190. PI 4-P phosphatase (1-18:0, 2-16:1), cytoplasm, EC 3.1.3.-, 3.1.3.36
   H2O + 1-phosphatidyl-1D-myo-inositol 4-phosphate (1-18:0, 2-16:1) -> 2 H+ + phosphate + 1-phosphatidyl-1D-myo-inositol (1-18:0, 2-16:1)  (cytoplasm)
   Genes: INP52 [YNL106C] or INP53 [YOR109W]
   Note: NOTES: model.S(601,1828) curated (PR #222)

191. PI 4,5-P2 phosphatase (1-18:1, 2-16:1), cytoplasm, EC 3.1.3.-, 3.1.3.36
   H2O + 1-phosphatidyl-1D-myo-inositol 4,5-bisphosphate (1-18:1, 2-16:1) -> 2 H+ + phosphate + 1-phosphatidyl-1D-myo-inositol 4-phosphate (1-18:1, 2-16:1)  (cytoplasm)
   Genes: INP51 [YIL002C] or INP52 [YNL106C] or INP53 [YOR109W]
   Note: NOTES: model.S(601,1877) curated (PR #222)

192. PI 4-P phosphatase (1-18:1, 2-16:1), cytoplasm, EC 3.1.3.-, 3.1.3.36
   H2O + 1-phosphatidyl-1D-myo-inositol 4-phosphate (1-18:1, 2-16:1) -> 2 H+ + phosphate + 1-phosphatidyl-1D-myo-inositol (1-18:1, 2-16:1)  (cytoplasm)
   Genes: INP52 [YNL106C] or INP53 [YOR109W]
   Note: NOTES: model.S(601,1829) curated (PR #222)

193. PI 4,5-P2 phosphatase (1-16:0, 2-18:1), cytoplasm, EC 3.1.3.-, 3.1.3.36
   H2O + 1-phosphatidyl-1D-myo-inositol 4,5-bisphosphate (1-16:0, 2-18:1) -> 2 H+ + phosphate + 1-phosphatidyl-1D-myo-inositol 4-phosphate (1-16:0, 2-18:1)  (cytoplasm)
   Genes: INP51 [YIL002C] or INP52 [YNL106C] or INP53 [YOR109W]
   Note: NOTES: model.S(601,1878) curated (PR #222)

194. PI 4-P phosphatase (1-16:0, 2-18:1), cytoplasm, EC 3.1.3.-, 3.1.3.36
   H2O + 1-phosphatidyl-1D-myo-inositol 4-phosphate (1-16:0, 2-18:1) -> 2 H+ + phosphate + 1-phosphatidyl-1D-myo-inositol (1-16:0, 2-18:1)  (cytoplasm)
   Genes: INP52 [YNL106C] or INP53 [YOR109W]
   Note: NOTES: model.S(601,1830) curated (PR #222)

195. PI 4,5-P2 phosphatase (1-16:1, 2-18:1), cytoplasm, EC 3.1.3.-, 3.1.3.36
   H2O + 1-phosphatidyl-1D-myo-inositol 4,5-bisphosphate (1-16:1, 2-18:1) -> 2 H+ + phosphate + 1-phosphatidyl-1D-myo-inositol 4-phosphate (1-16:1, 2-18:1)  (cytoplasm)
   Genes: INP51 [YIL002C] or INP52 [YNL106C] or INP53 [YOR109W]
   Note: NOTES: model.S(601,1879) curated (PR #222)

196. PI 4-P phosphatase (1-16:1, 2-18:1), cytoplasm, EC 3.1.3.-, 3.1.3.36
   H2O + 1-phosphatidyl-1D-myo-inositol 4-phosphate (1-16:1, 2-18:1) -> 2 H+ + phosphate + 1-phosphatidyl-1D-myo-inositol (1-16:1, 2-18:1)  (cytoplasm)
   Genes: INP52 [YNL106C] or INP53 [YOR109W]
   Note: NOTES: model.S(601,1831) curated (PR #222)

197. PI 4,5-P2 phosphatase (1-18:0, 2-18:1), cytoplasm, EC 3.1.3.-, 3.1.3.36
   H2O + 1-phosphatidyl-1D-myo-inositol 4,5-bisphosphate (1-18:0, 2-18:1) -> 2 H+ + phosphate + 1-phosphatidyl-1D-myo-inositol 4-phosphate (1-18:0, 2-18:1)  (cytoplasm)
   Genes: INP51 [YIL002C] or INP52 [YNL106C] or INP53 [YOR109W]
   Note: NOTES: model.S(601,1880) curated (PR #222)

198. PI 4-P phosphatase (1-18:0, 2-18:1), cytoplasm, EC 3.1.3.-, 3.1.3.36
   H2O + 1-phosphatidyl-1D-myo-inositol 4-phosphate (1-18:0, 2-18:1) -> 2 H+ + phosphate + 1-phosphatidyl-1D-myo-inositol (1-18:0, 2-18:1)  (cytoplasm)
   Genes: INP52 [YNL106C] or INP53 [YOR109W]
   Note: NOTES: model.S(601,1832) curated (PR #222)

199. PI 4,5-P2 phosphatase (1-18:1, 2-18:1), cytoplasm, EC 3.1.3.-, 3.1.3.36
   H2O + 1-phosphatidyl-1D-myo-inositol 4,5-bisphosphate (1-18:1, 2-18:1) -> 2 H+ + phosphate + 1-phosphatidyl-1D-myo-inositol 4-phosphate (1-18:1, 2-18:1)  (cytoplasm)
   Genes: INP51 [YIL002C] or INP52 [YNL106C] or INP53 [YOR109W]
   Note: NOTES: model.S(601,1881) curated (PR #222)

200. PI 4-P phosphatase (1-18:1, 2-18:1), cytoplasm, EC 3.1.3.-, 3.1.3.36
   H2O + 1-phosphatidyl-1D-myo-inositol 4-phosphate (1-18:1, 2-18:1) -> 2 H+ + phosphate + 1-phosphatidyl-1D-myo-inositol (1-18:1, 2-18:1)  (cytoplasm)
   Genes: INP52 [YNL106C] or INP53 [YOR109W]
   Note: NOTES: model.S(601,1833) curated (PR #222)

201. PI 4,5-P2 phosphatase (1-16:0, 2-16:1), ER membrane, EC 3.1.3.36
   H2O + 1-phosphatidyl-1D-myo-inositol 4,5-bisphosphate (1-16:0, 2-16:1) -> 2 H+ + phosphate + 1-phosphatidyl-1D-myo-inositol 4-phosphate (1-16:0, 2-16:1)  (endoplasmic reticulum membrane)
   Genes: INP54 [YOL065C]
   Note: NOTES: model.S(1281,1882) curated (PR #222)

202. PI 4-P phosphatase (1-16:0, 2-16:1), ER membrane, EC 3.1.3.-
   H2O + 1-phosphatidyl-1D-myo-inositol 4-phosphate (1-16:0, 2-16:1) -> 2 H+ + phosphate + 1-phosphatidyl-1D-myo-inositol (1-16:0, 2-16:1)  (endoplasmic reticulum membrane)
   Genes: SAC1 [YKL212W]
   Note: NOTES: model.S(1281,1834) curated (PR #222)

203. PI 4,5-P2 phosphatase (1-16:1, 2-16:1), ER membrane, EC 3.1.3.36
   H2O + 1-phosphatidyl-1D-myo-inositol 4,5-bisphosphate (1-16:1, 2-16:1) -> 2 H+ + phosphate + 1-phosphatidyl-1D-myo-inositol 4-phosphate (1-16:1, 2-16:1)  (endoplasmic reticulum membrane)
   Genes: INP54 [YOL065C]
   Note: NOTES: model.S(1281,1883) curated (PR #222)

204. PI 4-P phosphatase (1-16:1, 2-16:1), ER membrane, EC 3.1.3.-
   H2O + 1-phosphatidyl-1D-myo-inositol 4-phosphate (1-16:1, 2-16:1) -> 2 H+ + phosphate + 1-phosphatidyl-1D-myo-inositol (1-16:1, 2-16:1)  (endoplasmic reticulum membrane)
   Genes: SAC1 [YKL212W]
   Note: NOTES: model.S(1281,1835) curated (PR #222)

205. PI 4,5-P2 phosphatase (1-18:0, 2-16:1), ER membrane, EC 3.1.3.36
   H2O + 1-phosphatidyl-1D-myo-inositol 4,5-bisphosphate (1-18:0, 2-16:1) -> 2 H+ + phosphate + 1-phosphatidyl-1D-myo-inositol 4-phosphate (1-18:0, 2-16:1)  (endoplasmic reticulum membrane)
   Genes: INP54 [YOL065C]
   Note: NOTES: model.S(1281,1884) curated (PR #222)

206. PI 4-P phosphatase (1-18:0, 2-16:1), ER membrane, EC 3.1.3.-
   H2O + 1-phosphatidyl-1D-myo-inositol 4-phosphate (1-18:0, 2-16:1) -> 2 H+ + phosphate + 1-phosphatidyl-1D-myo-inositol (1-18:0, 2-16:1)  (endoplasmic reticulum membrane)
   Genes: SAC1 [YKL212W]
   Note: NOTES: model.S(1281,1836) curated (PR #222)

207. PI 4,5-P2 phosphatase (1-18:1, 2-16:1), ER membrane, EC 3.1.3.36
   H2O + 1-phosphatidyl-1D-myo-inositol 4,5-bisphosphate (1-18:1, 2-16:1) -> 2 H+ + phosphate + 1-phosphatidyl-1D-myo-inositol 4-phosphate (1-18:1, 2-16:1)  (endoplasmic reticulum membrane)
   Genes: INP54 [YOL065C]
   Note: NOTES: model.S(1281,1885) curated (PR #222)

208. PI 4-P phosphatase (1-18:1, 2-16:1), ER membrane, EC 3.1.3.-
   H2O + 1-phosphatidyl-1D-myo-inositol 4-phosphate (1-18:1, 2-16:1) -> 2 H+ + phosphate + 1-phosphatidyl-1D-myo-inositol (1-18:1, 2-16:1)  (endoplasmic reticulum membrane)
   Genes: SAC1 [YKL212W]
   Note: NOTES: model.S(1281,1837) curated (PR #222)

209. PI 4,5-P2 phosphatase (1-16:0, 2-18:1), ER membrane, EC 3.1.3.36
   H2O + 1-phosphatidyl-1D-myo-inositol 4,5-bisphosphate (1-16:0, 2-18:1) -> 2 H+ + phosphate + 1-phosphatidyl-1D-myo-inositol 4-phosphate (1-16:0, 2-18:1)  (endoplasmic reticulum membrane)
   Genes: INP54 [YOL065C]
   Note: NOTES: model.S(1281,1886) curated (PR #222)

210. PI 4-P phosphatase (1-16:0, 2-18:1), ER membrane, EC 3.1.3.-
   H2O + 1-phosphatidyl-1D-myo-inositol 4-phosphate (1-16:0, 2-18:1) -> 2 H+ + phosphate + 1-phosphatidyl-1D-myo-inositol (1-16:0, 2-18:1)  (endoplasmic reticulum membrane)
   Genes: SAC1 [YKL212W]
   Note: NOTES: model.S(1281,1838) curated (PR #222)

211. PI 4,5-P2 phosphatase (1-16:1, 2-18:1), ER membrane, EC 3.1.3.36
   H2O + 1-phosphatidyl-1D-myo-inositol 4,5-bisphosphate (1-16:1, 2-18:1) -> 2 H+ + phosphate + 1-phosphatidyl-1D-myo-inositol 4-phosphate (1-16:1, 2-18:1)  (endoplasmic reticulum membrane)
   Genes: INP54 [YOL065C]
   Note: NOTES: model.S(1281,1887) curated (PR #222)

212. PI 4-P phosphatase (1-16:1, 2-18:1), ER membrane, EC 3.1.3.-
   H2O + 1-phosphatidyl-1D-myo-inositol 4-phosphate (1-16:1, 2-18:1) -> 2 H+ + phosphate + 1-phosphatidyl-1D-myo-inositol (1-16:1, 2-18:1)  (endoplasmic reticulum membrane)
   Genes: SAC1 [YKL212W]
   Note: NOTES: model.S(1281,1839) curated (PR #222)

213. PI 4,5-P2 phosphatase (1-18:0, 2-18:1), ER membrane, EC 3.1.3.36
   H2O + 1-phosphatidyl-1D-myo-inositol 4,5-bisphosphate (1-18:0, 2-18:1) -> 2 H+ + phosphate + 1-phosphatidyl-1D-myo-inositol 4-phosphate (1-18:0, 2-18:1)  (endoplasmic reticulum membrane)
   Genes: INP54 [YOL065C]
   Note: NOTES: model.S(1281,1888) curated (PR #222)

214. PI 4-P phosphatase (1-18:0, 2-18:1), ER membrane, EC 3.1.3.-
   H2O + 1-phosphatidyl-1D-myo-inositol 4-phosphate (1-18:0, 2-18:1) -> 2 H+ + phosphate + 1-phosphatidyl-1D-myo-inositol (1-18:0, 2-18:1)  (endoplasmic reticulum membrane)
   Genes: SAC1 [YKL212W]
   Note: NOTES: model.S(1281,1840) curated (PR #222)

215. PI 4,5-P2 phosphatase (1-18:1, 2-18:1), ER membrane, EC 3.1.3.36
   H2O + 1-phosphatidyl-1D-myo-inositol 4,5-bisphosphate (1-18:1, 2-18:1) -> 2 H+ + phosphate + 1-phosphatidyl-1D-myo-inositol 4-phosphate (1-18:1, 2-18:1)  (endoplasmic reticulum membrane)
   Genes: INP54 [YOL065C]
   Note: NOTES: model.S(1281,1889) curated (PR #222)

216. PI 4-P phosphatase (1-18:1, 2-18:1), ER membrane, EC 3.1.3.-
   H2O + 1-phosphatidyl-1D-myo-inositol 4-phosphate (1-18:1, 2-18:1) -> 2 H+ + phosphate + 1-phosphatidyl-1D-myo-inositol (1-18:1, 2-18:1)  (endoplasmic reticulum membrane)
   Genes: SAC1 [YKL212W]
   Note: NOTES: model.S(1281,1841) curated (PR #222)

Subsystem: Phosphatidylinositol signaling system